KBase model GCF_000253015.1: Glyoxylate and dicarboxylate metabolism
Organism: Bartonella clarridgeiae 73
4 reactions and 2 genes.
The model file names no subsystems; reactions are grouped by the subsystem or pathway that their identifiers have in BiGG, VMH, KEGG or MetaCyc, so a group may be only a fragment of its pathway.

1. aldehyde dehydrogenase (glyoxylate, NAD)
   H2O + NAD + Glyoxalate ⇌ NADH + 2 H+ + Oxalate  (cytosol)
   Genes: BARCL_RS01045

2. 2-Phosphoglycolate phosphohydrolase, EC 3.1.3.18
   H2O + 2-Phosphoglycolate → Phosphate + Glycolate  (cytosol)
   Genes: BARCL_RS01610
   KEGG R01334

3. glycine synthase, EC 1.4.4.2, 1.8.1.4, 2.1.2.10
   NADH + CO2 + NH3 + 5-10-Methylenetetrahydrofolate → NAD + Glycine + Tetrahydrofolate  (cytosol)
   KEGG R01221

4. hydroxypyruvate carboxy-lyase (glycolaldehyde-forming), EC 4.1.1.40
   CO2 + Glycolaldehyde → H+ + Hydroxypyruvate  (cytosol)
   KEGG R01393